One subsystem of iECUMN_1333 (pascalaldo/bigg_models_data), a genome-scale metabolic model of an organism or community that the file does not name: 54 reactions and 6 genes.

1. O-acetyl-L-serine sulfhydrylase, EC 2.5.1.47
   O-Acetyl-L-serine + Thiosulfate -> Acetate + S-Sulfo-L-cysteine  (cytosol)
   Genes: ECUMN_2742

2. glutathione peroxidase
   2 Reduced glutathione + Hydrogen peroxide -> Oxidized glutathione + 2 H2O  (cytosol)
   Genes: ECUMN_2001

3. 2-hydroxyhepta-2,4-diene-1,7-dioate isomerase
   2-Hydroxyhepta-2-4-dienedioate <-> 2-Oxohept-3-ene-1,7-dioate  (cytosol)
   Genes: ECUMN_4975

4. agmatine/putrescine antiporter (periplasm)
   Putrescine [cytosol] + Agmatine [periplasm] <-> Agmatine [cytosol] + Putrescine [periplasm]
   Genes: ECUMN_0666

5. diguanylate cyclase
   2 GTP -> 2 Diphosphate + cdigmp  (cytosol)
   Genes: ECUMN_1783 or ECUMN_1782

6. fe[e] Exchange
   Iron -> fe_e  (extracellular space)

Boundary reactions, extracellular space, leaves the system: Ferrioxamine-B-fe; 4-Hydroxyphenylacetate; 4-Aminobenzoate; cis-Aconitate; Ferrioxamine-B; tricarballylate; Trithionate; 4-Hydroxy-L-threonine; Ferrioxamine-E-fe; Ferrioxamine-E; 2-3-dihydroxybenzoylserine trimer; Tetrathionate; Salmochelin-S4; Oxaloacetate; Salmochelin-S2-Fe-III; L-Cystine; 2-3-dihydroxybenzoylserine trimer-Fe-III; 2-Deoxy-D-ribose; Salmochelin-S4-Fe-III; D-Glycerate-2-phosphate; Formamide; Membrane LPS mixture; Salmochelin-SX; 2-Aminoethylphosphonate; Isocitrate; Phosphoenolpyruvate; O-antigen-x20-core-oligosaccharide-lipid-A; Undecaprenyl diphosphate galactose-rhamnose-mannose-abequose-acetyl; Salmochelin-S2; N-Ribosylnicotinamide; Aminoimidazole-riboside; 1-deoxy-D-xylulose; 3-Phospho-D-glycerate; Ferrioxamine-G-fe; Undecaprenyl diphosphate galactose-rhamnose-mannose-abequose; D-Tagatose; L-gulonate; residual-atoms-of-reaction-DMBZIDSYN; Ferrioxamine-G; Diacetyl; cellobiose; (R,R)-2,3-Butanediol; Ribitol; Benzoate; 1,3-Propanediol; D-Arabitol; KO-KDO-LIPID A.

Boundary reactions, extracellular space, closed by default: Chitobiose.

Genes: ECUMN_2742, ECUMN_2001, ECUMN_4975, ECUMN_0666, ECUMN_1783, ECUMN_1782

Subsystem: Exchange